One subsystem of Mycoplasmoidaceae_MAG_03__testmultiplegenomes_RAST_fbamodel_SEED_model (TheMEMOLab/SalmonMicrobialGenomeAtlas_SMGA), a genome-scale metabolic model of an organism or community that the file does not name: 16 reactions and 9 genes.
The model file names no subsystems; reactions are grouped by the subsystem or pathway that their identifiers have in BiGG, VMH, KEGG or MetaCyc, so a group may be only a fragment of its pathway.

- ATP + AMP + H+ <-> 2 ADP in the cytosol_0. ATP:AMP phosphotransferase (EC 2.7.4.3), encoded by Mycoplasmoidaceae_MAG_03__testmultiplegenomes.RAST.CDS.723.
- PPi + H+ + AICAR <-> PRPP + 5-Amino-4-imidazolecarboxyamide in the cytosol_0. 1 5 Phosphoribosyl 5 amino 4 imidazolecarboxamide pyrophosphate phosphoribosyltransferase (EC 2.4.2.7), encoded by Mycoplasmoidaceae_MAG_03__testmultiplegenomes.RAST.CDS.771.
- PRPP + HYXN -> PPi + H+ + IMP in the cytosol_0. IMP diphosphate phospho D ribosyltransferase (EC 2.4.2.8), encoded by Mycoplasmoidaceae_MAG_03__testmultiplegenomes.RAST.CDS.737.
- PRPP + Adenine -> PPi + AMP + H+ in the cytosol_0. AMP diphosphate phospho D ribosyltransferase (EC 2.4.2.7, 2.4.2.8), encoded by Mycoplasmoidaceae_MAG_03__testmultiplegenomes.RAST.CDS.771.
- PRPP + Guanine -> PPi + H+ + GMP in the cytosol_0. GMP diphosphate 5 phospho alpha D ribosyltransferase (EC 2.4.2.22, 2.4.2.7, 2.4.2.8), encoded by Mycoplasmoidaceae_MAG_03__testmultiplegenomes.RAST.CDS.737.
- ATP + H+ + GMP <-> ADP + GDP in the cytosol_0. ATP GMP phosphotransferase (EC 2.7.4.8), encoded by Mycoplasmoidaceae_MAG_03__testmultiplegenomes.RAST.CDS.627 or Mycoplasmoidaceae_MAG_03__testmultiplegenomes.RAST.CDS.626.
- Pyruvate + dGTP <-> Phosphoenolpyruvate + H+ + dGDP in the cytosol_0. dGTP pyruvate 2 O phosphotransferase (EC 2.7.1.40), encoded by Mycoplasmoidaceae_MAG_03__testmultiplegenomes.RAST.CDS.349 or Mycoplasmoidaceae_MAG_03__testmultiplegenomes.RAST.CDS.348.
- Pyruvate + dATP <-> Phosphoenolpyruvate + H+ + dADP in the cytosol_0. dATP pyruvate 2 O phosphotransferase (EC 2.7.1.40), encoded by Mycoplasmoidaceae_MAG_03__testmultiplegenomes.RAST.CDS.348 or Mycoplasmoidaceae_MAG_03__testmultiplegenomes.RAST.CDS.349.
- ATP + H+ + dAMP <-> ADP + dADP in the cytosol_0. ATP dAMP phosphotransferase (EC 2.7.4.11, 2.7.4.3), encoded by Mycoplasmoidaceae_MAG_03__testmultiplegenomes.RAST.CDS.723.
- ATP + H+ + dGMP <-> ADP + dGDP in the cytosol_0. ATP:(d)GMP phosphotransferase (EC 2.7.4.12, 2.7.4.8), encoded by Mycoplasmoidaceae_MAG_03__testmultiplegenomes.RAST.CDS.626 or Mycoplasmoidaceae_MAG_03__testmultiplegenomes.RAST.CDS.627.
- 5-Hydroxy-2-oxo-4-ureido-2,5-dihydro-1H-imidazole-5-carboxylate -> CO2 + (R)-Allantoin in the cytosol_0. rxn04457, encoded by unknown gene.
- ADP + trdrd -> H2O + dADP + trdox in the cytosol_0. 2 Deoxyadenosine 5 diphosphate oxidized thioredoxin 2 oxidoreductase (EC 1.17.4.1), encoded by Mycoplasmoidaceae_MAG_03__testmultiplegenomes.RAST.CDS.222.
- Pyruvate + GTP -> GDP + Phosphoenolpyruvate + H+ in the cytosol_0. GTP pyruvate 2 O phosphotransferase (EC 2.7.1.40), encoded by Mycoplasmoidaceae_MAG_03__testmultiplegenomes.RAST.CDS.348 or Mycoplasmoidaceae_MAG_03__testmultiplegenomes.RAST.CDS.349.
- H2O + GTP -> Phosphate + GDP + H+ in the cytosol_0. GTP phosphohydrolase (vesicle-releasing) (EC 3.6.1.15, 3.6.1.5, 3.6.5.1), encoded by Mycoplasmoidaceae_MAG_03__testmultiplegenomes.RAST.CDS.296.
- GDP + trdrd -> H2O + dGDP + trdox in the cytosol_0. 2 Deoxyguanosine 5 diphosphate oxidized thioredoxin 2 oxidoreductase (EC 1.17.4.1), encoded by Mycoplasmoidaceae_MAG_03__testmultiplegenomes.RAST.CDS.222.
- ATP + Adenosine -> AMP + ADP + H+ in the cytosol_0. ATP:adenosine 5'-phosphotransferase (EC 2.7.1.20, 2.7.1.74), encoded by unknown gene.

Subsystem: Purine metabolism